E_siraeum (behzadk/ParaGEM): Citric Acid Cycle
Organism: an organism or community that the file does not name
8 reactions and 6 genes.
The model file names no subsystems; reactions are grouped by the subsystem or pathway that their identifiers have in BiGG, VMH, KEGG or MetaCyc, so a group may be only a fragment of its pathway.

reaction | equation | compartment | EC | gene rule | PMID
Fumarase | Fumarate + H2O <-> L-Malate | cytosol | 4.2.1.2 | EDS00462_1 and EDS01683_1 | -
Malate dehydrogenase | L-Malate + NAD+ <-> H+ + NADH + Oxaloacetate | cytosol | 1.1.1.37 | EDS00204_1 | -
Citrate synthase | Acetyl-CoA + H2O + Oxaloacetate -> Citrate + CoA + H+ | cytosol | 2.3.3.3 | EDS00995_1 | -
Aconitase | Citrate <-> Isocitrate | cytosol | 4.2.1.3 | EDS00288_1 | -
Aconitase (half-reaction B, Isocitrate hydro-lyase) | Cis-Aconitate + H2O <-> Isocitrate | cytosol | 4.2.1.3 | EDS00288_1 | -
Isocitrate dehydrogenase (NADP) | Isocitrate + NADP+ <-> 2-Oxoglutarate + CO2 + NADPH | cytosol | 1.1.1.42 | EDS00287_1 | -
Aconitase (half-reaction A, Citrate hydro-lyase) | Citrate <-> Cis-Aconitate + H2O | cytosol | 4.2.1.3 | EDS00288_1 | -
Succinyl-CoA synthetase (ADP-forming) | ATP + CoA + Succinate <-> ADP + Phosphate + Succinyl-CoA | cytosol | 6.2.1.5 | - | -

Genes: EDS00288_1, EDS00995_1, EDS00462_1, EDS01683_1, EDS00287_1, EDS00204_1